# Sulfur cycle - Companilactobacillus pabuli
KEGG pathway cpab01320
Organism: Companilactobacillus pabuli (Prokaryotes > Bacteria > Bacilli > Companilactobacillus)
Genes are placed on KEGG's reference pathway by orthology. The organism may not use every step.
Class: Pathway map

Sulfur is one of the six most common chemical elements CHNOPS that constitute living organisms. This map shows a biogeochemical cycle of sulfur compounds and how different microorganisms are responsible for chemical transformations under different environments including atmospheric, hydrospheric and lithospheric environments. Details of chemical reactions and responsible enzymes are shown in map00920 for Sulfur metabolism. Here chemical transformations are represented by KEGG modules, including sulfur reduction from elemental sulfur to hydrogen sulfide by sulfur-reducing bacteria and archaea, sulfide oxidation from hydrogen sulfide to elemental sulfur by sulfur-oxidizing phototrophs, sulfur oxidataion from thiosulfate to sulfate by sulfur-oxidizing chemotrophs, dissimilatory sulfate reduction by sulfate-reducing bacteria and archaea, and assimilatory sulfate reduction by both prokaryotes and eukaryotes excluding animals.

Reactions
Hydrogen sulfide => L-Cysteine. O-Acetyl-L-serine + Hydrogen sulfide <=> L-Cysteine + Acetate (R00897, EC 2.5.1.47). Catalysed by cysteine synthase: G6534_09775.

Modules complete in this genome
Cysteine biosynthesis, serine => cysteine (M00021)
